Cardiolipin Biosynthesis CL(a-13:0/15:0/i-16:0/23:0) (SMP0678969)

Organism: Rattus norvegicus
Category: Metabolite Pathway / Metabolic
Propagated by homology from SMP0232207

Description
Cardiolipin (CL) is an important component of the inner mitochondrial membrane where it constitutes about 20% of the total lipid composition. It is essential for the optimal function of numerous enzymes that are involved in mitochondrial energy metabolism (Wikipedia). Cardiolipin biosynthesis occurs mainly in the mitochondria, but there also exists an alternative synthesis route for CDP-diacylglycerol that takes place in the endoplasmic reticulum. This second route may supplement this pathway. All membrane-localized enzymes are coloured dark green in the image. First, dihydroxyacetone phosphate (or glycerone phosphate) from glycolysis is used by the cytosolic enzyme glycerol-3-phosphate dehydrogenase [NAD(+)] to synthesize sn-glycerol 3-phosphate. Second, the mitochondrial outer membrane enzyme glycerol-3-phosphate acyltransferase esterifies an acyl-group to the sn-1 position of sn-glycerol 3-phosphate to form 1-acyl-sn-glycerol 3-phosphate (lysophosphatidic acid or LPA). Third, the enzyme 1-acyl-sn-glycerol-3-phosphate acyltransferase converts LPA into phosphatidic acid (PA or 1,2-diacyl-sn-glycerol 3-phosphate) by esterifying an acyl-group to the sn-2 position of the glycerol backbone. PA is then transferred to the inner mitochondrial membrane to continue cardiolipin synthesis. Fourth, magnesium-dependent phosphatidate cytidylyltransferase catalyzes the conversion of PA into CDP-diacylglycerol. Fifth, CDP-diacylglycerol--glycerol-3-phosphate 3-phosphatidyltransferase synthesizes phosphatidylglycerophosphate (PGP). Sixth, phosphatidylglycerophosphatase and protein-tyrosine phosphatase dephosphorylates PGP to form phosphatidylglycerol (PG). Last, cardiolipin synthase catalyzes the synthesis of cardiolipin by transferring a phosphatidyl group from a second CDP-diacylglycerol to PG. It requires a divalent metal cation cofactor.

References
PMID 15057822, PMID 22673903, PMID 15489334, PMID 15632090